A KEGG organism pathway
Organism: Eublepharis macularius (Leopard gecko) (Eukaryotes > Animals > Reptiles > Squamata) (part 1 of 15)
Genes are placed on KEGG's reference pathway by orthology. The organism may not use every step.

Reaction sequence 1:
1) Acetyl-[acyl-carrier protein] + Malonyl-[acyl-carrier protein] <=> Acetoacetyl-[acp]. Acetyl-[acyl-carrier protein] + Malonyl-[acyl-carrier protein] <=> Acetoacetyl-[acp] + CO2 + Acyl-carrier protein (R04355, EC 2.3.1.179, 2.3.1.85). Catalysed by fatty acid synthase, animal type: FASN (129327360); 3-oxoacyl-[acyl-carrier-protein] synthase II: OXSM (129337925).
2) Acetoacetyl-[acp] <=> (3R)-3-Hydroxybutanoyl-[acyl-carrier protein]. (3R)-3-Hydroxybutanoyl-[acyl-carrier protein] + NADP+ <=> Acetoacetyl-[acp] + NADPH + H+ (R04533, EC 2.3.1.85, 1.1.1.-). Catalysed by fatty acid synthase, animal type: FASN; carbonyl reductase 4 / 3-oxoacyl-[acyl-carrier protein] reductase beta subunit: CBR4 (129336759).
3) (3R)-3-Hydroxybutanoyl-[acyl-carrier protein] <=> But-2-enoyl-[acyl-carrier protein]. (3R)-3-Hydroxybutanoyl-[acyl-carrier protein] <=> But-2-enoyl-[acyl-carrier protein] + H2O (R04428, EC 2.3.1.85, 4.2.1.-). Catalysed by fatty acid synthase, animal type: FASN; 3-hydroxyacyl-thioester dehydratase, animal type: HTD2 (129328653).
4) But-2-enoyl-[acyl-carrier protein] <=> Butyryl-[acp]. Butyryl-[acp] + NADP+ <=> But-2-enoyl-[acyl-carrier protein] + NADPH + H+ (R04430, EC 2.3.1.85, 1.3.1.-). Catalysed by fatty acid synthase, animal type: FASN; mitochondrial enoyl-[acyl-carrier protein] reductase / trans-2-enoyl-CoA reductase: MECR (129343518).
5) Butyryl-[acp] + Malonyl-[acyl-carrier protein] <=> 3-Oxohexanoyl-[acp]. Butyryl-[acp] + Malonyl-[acyl-carrier protein] <=> 3-Oxohexanoyl-[acp] + CO2 + Acyl-carrier protein (R04952, EC 2.3.1.179, 2.3.1.85). Catalysed by fatty acid synthase, animal type: FASN; 3-oxoacyl-[acyl-carrier-protein] synthase II: OXSM.
6) 3-Oxohexanoyl-[acp] <=> (3R)-3-Hydroxyhexanoyl-[acyl-carrier protein]. (3R)-3-Hydroxyhexanoyl-[acyl-carrier protein] + NADP+ <=> 3-Oxohexanoyl-[acp] + NADPH + H+ (R04953, EC 2.3.1.85, 1.1.1.-). Catalysed by fatty acid synthase, animal type: FASN; carbonyl reductase 4 / 3-oxoacyl-[acyl-carrier protein] reductase beta subunit: CBR4.
7) (3R)-3-Hydroxyhexanoyl-[acyl-carrier protein] <=> trans-Hex-2-enoyl-[acp]. (3R)-3-Hydroxyhexanoyl-[acyl-carrier protein] <=> trans-Hex-2-enoyl-[acp] + H2O (R04954, EC 2.3.1.85, 4.2.1.-). Catalysed by fatty acid synthase, animal type: FASN; 3-hydroxyacyl-thioester dehydratase, animal type: HTD2.
8) trans-Hex-2-enoyl-[acp] <=> Hexanoyl-[acp]. Hexanoyl-[acp] + NADP+ <=> trans-Hex-2-enoyl-[acp] + NADPH + H+ (R04956, EC 2.3.1.85, 1.3.1.-). Catalysed by fatty acid synthase, animal type: FASN; mitochondrial enoyl-[acyl-carrier protein] reductase / trans-2-enoyl-CoA reductase: MECR.
9) Hexanoyl-[acp] + Malonyl-[acyl-carrier protein] <=> 3-Oxooctanoyl-[acp]. Hexanoyl-[acp] + Malonyl-[acyl-carrier protein] <=> 3-Oxooctanoyl-[acp] + CO2 + Acyl-carrier protein (R04957, EC 2.3.1.179, 2.3.1.85). Catalysed by fatty acid synthase, animal type: FASN; 3-oxoacyl-[acyl-carrier-protein] synthase II: OXSM.
10) 3-Oxooctanoyl-[acp] <=> (3R)-3-Hydroxyoctanoyl-[acyl-carrier protein]. (3R)-3-Hydroxyoctanoyl-[acyl-carrier protein] + NADP+ <=> 3-Oxooctanoyl-[acp] + NADPH + H+ (R04536, EC 2.3.1.85, 1.1.1.-). Catalysed by fatty acid synthase, animal type: FASN; carbonyl reductase 4 / 3-oxoacyl-[acyl-carrier protein] reductase beta subunit: CBR4.
11) (3R)-3-Hydroxyoctanoyl-[acyl-carrier protein] <=> trans-Oct-2-enoyl-[acp]. (3R)-3-Hydroxyoctanoyl-[acyl-carrier protein] <=> trans-Oct-2-enoyl-[acp] + H2O (R04537, EC 2.3.1.85, 4.2.1.-). Catalysed by fatty acid synthase, animal type: FASN; 3-hydroxyacyl-thioester dehydratase, animal type: HTD2.
12) trans-Oct-2-enoyl-[acp] <=> Octanoyl-[acp]. Octanoyl-[acp] + NADP+ <=> trans-Oct-2-enoyl-[acp] + NADPH + H+ (R04959, EC 2.3.1.85, 1.3.1.-). Catalysed by fatty acid synthase, animal type: FASN; mitochondrial enoyl-[acyl-carrier protein] reductase / trans-2-enoyl-CoA reductase: MECR.
13) Octanoyl-[acp] + Malonyl-[acyl-carrier protein] <=> 3-Oxodecanoyl-[acp]. Octanoyl-[acp] + Malonyl-[acyl-carrier protein] <=> 3-Oxodecanoyl-[acp] + CO2 + Acyl-carrier protein (R04960, EC 2.3.1.179, 2.3.1.85). Catalysed by fatty acid synthase, animal type: FASN; 3-oxoacyl-[acyl-carrier-protein] synthase II: OXSM.
14) 3-Oxodecanoyl-[acp] <=> (3R)-3-Hydroxydecanoyl-[acyl-carrier protein]. (3R)-3-Hydroxydecanoyl-[acyl-carrier protein] + NADP+ <=> 3-Oxodecanoyl-[acp] + NADPH (R04534, EC 2.3.1.85, 1.1.1.-). Catalysed by fatty acid synthase, animal type: FASN; carbonyl reductase 4 / 3-oxoacyl-[acyl-carrier protein] reductase beta subunit: CBR4.
15) (3R)-3-Hydroxydecanoyl-[acyl-carrier protein] <=> trans-Dec-2-enoyl-[acp]. (3R)-3-Hydroxydecanoyl-[acyl-carrier protein] <=> trans-Dec-2-enoyl-[acp] + H2O (R04535, EC 2.3.1.85, 4.2.1.-). Catalysed by fatty acid synthase, animal type: FASN; 3-hydroxyacyl-thioester dehydratase, animal type: HTD2.
16) trans-Dec-2-enoyl-[acp] <=> Decanoyl-[acp]. Decanoyl-[acp] + NADP+ <=> trans-Dec-2-enoyl-[acp] + NADPH + H+ (R04962, EC 2.3.1.85, 1.3.1.-). Catalysed by fatty acid synthase, animal type: FASN; mitochondrial enoyl-[acyl-carrier protein] reductase / trans-2-enoyl-CoA reductase: MECR.
17) Decanoyl-[acp] + Malonyl-[acyl-carrier protein] <=> 3-Oxododecanoyl-[acp]. Decanoyl-[acp] + Malonyl-[acyl-carrier protein] <=> 3-Oxododecanoyl-[acp] + CO2 + Acyl-carrier protein (R04963, EC 2.3.1.179, 2.3.1.85). Catalysed by fatty acid synthase, animal type: FASN; 3-oxoacyl-[acyl-carrier-protein] synthase II: OXSM.
18) 3-Oxododecanoyl-[acp] <=> (3R)-3-Hydroxydodecanoyl-[acyl-carrier protein]. (3R)-3-Hydroxydodecanoyl-[acyl-carrier protein] + NADP+ <=> 3-Oxododecanoyl-[acp] + NADPH + H+ (R04964, EC 2.3.1.85, 1.1.1.-). Catalysed by fatty acid synthase, animal type: FASN; carbonyl reductase 4 / 3-oxoacyl-[acyl-carrier protein] reductase beta subunit: CBR4.
19) (3R)-3-Hydroxydodecanoyl-[acyl-carrier protein] <=> trans-Dodec-2-enoyl-[acp]. (3R)-3-Hydroxydodecanoyl-[acyl-carrier protein] <=> trans-Dodec-2-enoyl-[acp] + H2O (R04965, EC 2.3.1.85, 4.2.1.-). Catalysed by fatty acid synthase, animal type: FASN; 3-hydroxyacyl-thioester dehydratase, animal type: HTD2.
20) trans-Dodec-2-enoyl-[acp] <=> Dodecanoyl-[acyl-carrier protein]. Dodecanoyl-[acyl-carrier protein] + NADP+ <=> trans-Dodec-2-enoyl-[acp] + NADPH + H+ (R04725, EC 2.3.1.85, 1.3.1.-). Catalysed by fatty acid synthase, animal type: FASN; mitochondrial enoyl-[acyl-carrier protein] reductase / trans-2-enoyl-CoA reductase: MECR.
21) Dodecanoyl-[acyl-carrier protein] + Malonyl-[acyl-carrier protein] <=> 3-Oxotetradecanoyl-[acp]. Dodecanoyl-[acyl-carrier protein] + Malonyl-[acyl-carrier protein] <=> 3-Oxotetradecanoyl-[acp] + CO2 + Acyl-carrier protein (R04726, EC 2.3.1.179, 2.3.1.85). Catalysed by fatty acid synthase, animal type: FASN; 3-oxoacyl-[acyl-carrier-protein] synthase II: OXSM.
22) 3-Oxotetradecanoyl-[acp] <=> (3R)-3-Hydroxytetradecanoyl-[acyl-carrier protein]. (3R)-3-Hydroxytetradecanoyl-[acyl-carrier protein] + NADP+ <=> 3-Oxotetradecanoyl-[acp] + NADPH + H+ (R04566, EC 2.3.1.85, 1.1.1.-). Catalysed by fatty acid synthase, animal type: FASN; carbonyl reductase 4 / 3-oxoacyl-[acyl-carrier protein] reductase beta subunit: CBR4.
23) (3R)-3-Hydroxytetradecanoyl-[acyl-carrier protein] <=> trans-Tetradec-2-enoyl-[acp]. (3R)-3-Hydroxytetradecanoyl-[acyl-carrier protein] <=> trans-Tetradec-2-enoyl-[acp] + H2O (R04568, EC 2.3.1.85, 4.2.1.-). Catalysed by fatty acid synthase, animal type: FASN; 3-hydroxyacyl-thioester dehydratase, animal type: HTD2.
24) trans-Tetradec-2-enoyl-[acp] <=> Tetradecanoyl-[acp]. Tetradecanoyl-[acp] + NADP+ <=> trans-Tetradec-2-enoyl-[acp] + NADPH + H+ (R04967, EC 2.3.1.85, 1.3.1.-). Catalysed by fatty acid synthase, animal type: FASN; mitochondrial enoyl-[acyl-carrier protein] reductase / trans-2-enoyl-CoA reductase: MECR.
25) Tetradecanoyl-[acp] + Malonyl-[acyl-carrier protein] <=> 3-Oxohexadecanoyl-[acp]. Tetradecanoyl-[acp] + Malonyl-[acyl-carrier protein] <=> 3-Oxohexadecanoyl-[acp] + CO2 + Acyl-carrier protein (R04968, EC 2.3.1.179, 2.3.1.85). Catalysed by fatty acid synthase, animal type: FASN; 3-oxoacyl-[acyl-carrier-protein] synthase II: OXSM.
26) 3-Oxohexadecanoyl-[acp] <=> (3R)-3-Hydroxypalmitoyl-[acyl-carrier protein]. (3R)-3-Hydroxypalmitoyl-[acyl-carrier protein] + NADP+ <=> 3-Oxohexadecanoyl-[acp] + NADPH + H+ (R04543, EC 2.3.1.85, 1.1.1.-). Catalysed by fatty acid synthase, animal type: FASN; carbonyl reductase 4 / 3-oxoacyl-[acyl-carrier protein] reductase beta subunit: CBR4.
27) (3R)-3-Hydroxypalmitoyl-[acyl-carrier protein] <=> trans-Hexadec-2-enoyl-[acp]. (3R)-3-Hydroxypalmitoyl-[acyl-carrier protein] <=> trans-Hexadec-2-enoyl-[acp] + H2O (R04544, EC 2.3.1.85, 4.2.1.-). Catalysed by fatty acid synthase, animal type: FASN; 3-hydroxyacyl-thioester dehydratase, animal type: HTD2.
28) trans-Hexadec-2-enoyl-[acp] <=> Hexadecanoyl-[acp]. Hexadecanoyl-[acp] + NADP+ <=> trans-Hexadec-2-enoyl-[acp] + NADPH + H+ (R04970, EC 2.3.1.85, 1.3.1.-). Catalysed by fatty acid synthase, animal type: FASN; mitochondrial enoyl-[acyl-carrier protein] reductase / trans-2-enoyl-CoA reductase: MECR.

Reaction sequence 2:
1) Palmitoyl-CoA <=> trans-Hexadec-2-enoyl-CoA. Palmitoyl-CoA + FAD <=> trans-Hexadec-2-enoyl-CoA + FADH2 (R01279, EC 1.3.3.6, 1.3.8.7, 1.3.8.8, 1.3.8.9). Catalysed by acyl-CoA oxidase: ACOX1 (129327559), ACOX3 (129343296); acyl-CoA dehydrogenase: ACADM (129330930); long-chain-acyl-CoA dehydrogenase: ACADL (129323710); very long chain acyl-CoA dehydrogenase: 129331940, ACADVL (129340369).
2) trans-Hexadec-2-enoyl-CoA <=> (S)-3-Hydroxyhexadecanoyl-CoA. (S)-3-Hydroxyhexadecanoyl-CoA <=> trans-Hexadec-2-enoyl-CoA + H2O (R04738, EC 4.2.1.17). Catalysed by enoyl-CoA hydratase: ECHS1 (129332188); enoyl-CoA hydratase / 3-hydroxyacyl-CoA dehydrogenase / 3,2-trans-enoyl-CoA isomerase: EHHADH (129331804); enoyl-CoA hydratase / long-chain 3-hydroxyacyl-CoA dehydrogenase: HADHA (129336067).
3) (S)-3-Hydroxyhexadecanoyl-CoA <=> 3-Oxopalmitoyl-CoA. (S)-3-Hydroxyhexadecanoyl-CoA + NAD+ <=> 3-Oxopalmitoyl-CoA + NADH + H+ (R04737, EC 1.1.1.211, 1.1.1.35). Catalysed by 3-hydroxyacyl-CoA dehydrogenase: HADH (129337068); enoyl-CoA hydratase / 3-hydroxyacyl-CoA dehydrogenase / 3,2-trans-enoyl-CoA isomerase: EHHADH; enoyl-CoA hydratase / long-chain 3-hydroxyacyl-CoA dehydrogenase: HADHA.
4) 3-Oxopalmitoyl-CoA <=> Tetradecanoyl-CoA + Acetyl-CoA. Tetradecanoyl-CoA + Acetyl-CoA <=> CoA + 3-Oxopalmitoyl-CoA (R03991, EC 2.3.1.16). Catalysed by acetyl-CoA acyltransferase 2: ACAA2 (129334603); acetyl-CoA acyltransferase: HADHB (129336055); acetyl-CoA acyltransferase 1: ACAA1 (129337588).
5) Tetradecanoyl-CoA <=> trans-Tetradec-2-enoyl-CoA. Tetradecanoyl-CoA + FAD <=> trans-Tetradec-2-enoyl-CoA + FADH2 (R03990, EC 1.3.3.6, 1.3.8.7, 1.3.8.8, 1.3.8.9). Catalysed by acyl-CoA oxidase: ACOX1, ACOX3; acyl-CoA dehydrogenase: ACADM; long-chain-acyl-CoA dehydrogenase: ACADL; very long chain acyl-CoA dehydrogenase: 129331940, ACADVL.
6) trans-Tetradec-2-enoyl-CoA <=> (S)-3-Hydroxytetradecanoyl-CoA. (S)-3-Hydroxytetradecanoyl-CoA <=> trans-Tetradec-2-enoyl-CoA + H2O (R04740, EC 4.2.1.17). Catalysed by enoyl-CoA hydratase: ECHS1; enoyl-CoA hydratase / 3-hydroxyacyl-CoA dehydrogenase / 3,2-trans-enoyl-CoA isomerase: EHHADH; enoyl-CoA hydratase / long-chain 3-hydroxyacyl-CoA dehydrogenase: HADHA.
7) (S)-3-Hydroxytetradecanoyl-CoA <=> 3-Oxotetradecanoyl-CoA. (S)-3-Hydroxytetradecanoyl-CoA + NAD+ <=> 3-Oxotetradecanoyl-CoA + NADH (R04739, EC 1.1.1.211, 1.1.1.35). Catalysed by 3-hydroxyacyl-CoA dehydrogenase: HADH; enoyl-CoA hydratase / 3-hydroxyacyl-CoA dehydrogenase / 3,2-trans-enoyl-CoA isomerase: EHHADH; enoyl-CoA hydratase / long-chain 3-hydroxyacyl-CoA dehydrogenase: HADHA.
8) 3-Oxotetradecanoyl-CoA <=> Lauroyl-CoA + Acetyl-CoA. Lauroyl-CoA + Acetyl-CoA <=> CoA + 3-Oxotetradecanoyl-CoA (R03858, EC 2.3.1.16). Catalysed by acetyl-CoA acyltransferase 2: ACAA2; acetyl-CoA acyltransferase: HADHB; acetyl-CoA acyltransferase 1: ACAA1.
9) Lauroyl-CoA <=> 2-trans-Dodecenoyl-CoA. Lauroyl-CoA + FAD <=> 2-trans-Dodecenoyl-CoA + FADH2 (R03857, EC 1.3.3.6, 1.3.8.7, 1.3.8.8). Catalysed by acyl-CoA oxidase: ACOX1, ACOX3; acyl-CoA dehydrogenase: ACADM; long-chain-acyl-CoA dehydrogenase: ACADL.
10) 2-trans-Dodecenoyl-CoA <=> (S)-3-Hydroxydodecanoyl-CoA. (S)-3-Hydroxydodecanoyl-CoA <=> 2-trans-Dodecenoyl-CoA + H2O (R04170, EC 4.2.1.17). Catalysed by enoyl-CoA hydratase: ECHS1; enoyl-CoA hydratase / 3-hydroxyacyl-CoA dehydrogenase / 3,2-trans-enoyl-CoA isomerase: EHHADH; enoyl-CoA hydratase / long-chain 3-hydroxyacyl-CoA dehydrogenase: HADHA.
11) (S)-3-Hydroxydodecanoyl-CoA <=> 3-Oxododecanoyl-CoA. (S)-3-Hydroxydodecanoyl-CoA + NAD+ <=> 3-Oxododecanoyl-CoA + NADH + H+ (R04741, EC 1.1.1.211, 1.1.1.35). Catalysed by 3-hydroxyacyl-CoA dehydrogenase: HADH; enoyl-CoA hydratase / 3-hydroxyacyl-CoA dehydrogenase / 3,2-trans-enoyl-CoA isomerase: EHHADH; enoyl-CoA hydratase / long-chain 3-hydroxyacyl-CoA dehydrogenase: HADHA.
12) 3-Oxododecanoyl-CoA <=> Decanoyl-CoA + Acetyl-CoA. Decanoyl-CoA + Acetyl-CoA <=> CoA + 3-Oxododecanoyl-CoA (R04742, EC 2.3.1.16). Catalysed by acetyl-CoA acyltransferase 2: ACAA2; acetyl-CoA acyltransferase: HADHB; acetyl-CoA acyltransferase 1: ACAA1.
13) Decanoyl-CoA <=> trans-Dec-2-enoyl-CoA. Decanoyl-CoA + FAD <=> trans-Dec-2-enoyl-CoA + FADH2 (R04754, EC 1.3.3.6, 1.3.8.7, 1.3.8.8). Catalysed by acyl-CoA oxidase: ACOX1, ACOX3; acyl-CoA dehydrogenase: ACADM; long-chain-acyl-CoA dehydrogenase: ACADL.
14) trans-Dec-2-enoyl-CoA <=> (S)-Hydroxydecanoyl-CoA. (S)-Hydroxydecanoyl-CoA <=> trans-Dec-2-enoyl-CoA + H2O (R04744, EC 4.2.1.17). Catalysed by enoyl-CoA hydratase: ECHS1; enoyl-CoA hydratase / 3-hydroxyacyl-CoA dehydrogenase / 3,2-trans-enoyl-CoA isomerase: EHHADH; enoyl-CoA hydratase / long-chain 3-hydroxyacyl-CoA dehydrogenase: HADHA.
15) (S)-Hydroxydecanoyl-CoA <=> 3-Oxodecanoyl-CoA. (S)-Hydroxydecanoyl-CoA + NAD+ <=> 3-Oxodecanoyl-CoA + NADH + H+ (R04743, EC 1.1.1.211, 1.1.1.35). Catalysed by 3-hydroxyacyl-CoA dehydrogenase: HADH; enoyl-CoA hydratase / 3-hydroxyacyl-CoA dehydrogenase / 3,2-trans-enoyl-CoA isomerase: EHHADH; enoyl-CoA hydratase / long-chain 3-hydroxyacyl-CoA dehydrogenase: HADHA.
16) 3-Oxodecanoyl-CoA <=> Octanoyl-CoA + Acetyl-CoA. Octanoyl-CoA + Acetyl-CoA <=> CoA + 3-Oxodecanoyl-CoA (R03778, EC 2.3.1.16). Catalysed by acetyl-CoA acyltransferase 2: ACAA2; acetyl-CoA acyltransferase: HADHB; acetyl-CoA acyltransferase 1: ACAA1.
17) Octanoyl-CoA <=> trans-Oct-2-enoyl-CoA. Octanoyl-CoA + FAD <=> trans-Oct-2-enoyl-CoA + FADH2 (R03777, EC 1.3.3.6, 1.3.8.7, 1.3.8.8). Catalysed by acyl-CoA oxidase: ACOX1, ACOX3; acyl-CoA dehydrogenase: ACADM; long-chain-acyl-CoA dehydrogenase: ACADL.
18) trans-Oct-2-enoyl-CoA <=> (S)-3-Hydroxyoctanoyl-CoA. (S)-3-Hydroxyoctanoyl-CoA <=> trans-Oct-2-enoyl-CoA + H2O (R04746, EC 4.2.1.17). Catalysed by enoyl-CoA hydratase: ECHS1; enoyl-CoA hydratase / 3-hydroxyacyl-CoA dehydrogenase / 3,2-trans-enoyl-CoA isomerase: EHHADH; enoyl-CoA hydratase / long-chain 3-hydroxyacyl-CoA dehydrogenase: HADHA.
19) (S)-3-Hydroxyoctanoyl-CoA <=> 3-Oxooctanoyl-CoA. (S)-3-Hydroxyoctanoyl-CoA + NAD+ <=> 3-Oxooctanoyl-CoA + NADH + H+ (R04745, EC 1.1.1.211, 1.1.1.35). Catalysed by 3-hydroxyacyl-CoA dehydrogenase: HADH; enoyl-CoA hydratase / 3-hydroxyacyl-CoA dehydrogenase / 3,2-trans-enoyl-CoA isomerase: EHHADH; enoyl-CoA hydratase / long-chain 3-hydroxyacyl-CoA dehydrogenase: HADHA.
20) 3-Oxooctanoyl-CoA <=> Hexanoyl-CoA + Acetyl-CoA. Hexanoyl-CoA + Acetyl-CoA <=> CoA + 3-Oxooctanoyl-CoA (R04747, EC 2.3.1.16). Catalysed by acetyl-CoA acyltransferase 2: ACAA2; acetyl-CoA acyltransferase: HADHB; acetyl-CoA acyltransferase 1: ACAA1.
21) Hexanoyl-CoA <=> trans-Hex-2-enoyl-CoA. Hexanoyl-CoA + FAD <=> trans-Hex-2-enoyl-CoA + FADH2 (R04751, EC 1.3.3.6, 1.3.8.1, 1.3.8.5, 1.3.8.7, 1.3.8.8). Catalysed by acyl-CoA oxidase: ACOX1, ACOX3; butyryl-CoA dehydrogenase: ACADS (129341228); acyl-CoA dehydrogenase: ACADM; long-chain-acyl-CoA dehydrogenase: ACADL; short-chain 2-methylacyl-CoA dehydrogenase: ACADSB (129332071).
22) trans-Hex-2-enoyl-CoA <=> (S)-Hydroxyhexanoyl-CoA. (S)-Hydroxyhexanoyl-CoA <=> trans-Hex-2-enoyl-CoA + H2O (R04749, EC 4.2.1.17). Catalysed by enoyl-CoA hydratase: ECHS1; enoyl-CoA hydratase / 3-hydroxyacyl-CoA dehydrogenase / 3,2-trans-enoyl-CoA isomerase: EHHADH; enoyl-CoA hydratase / long-chain 3-hydroxyacyl-CoA dehydrogenase: HADHA.
23) (S)-Hydroxyhexanoyl-CoA <=> 3-Oxohexanoyl-CoA. (S)-Hydroxyhexanoyl-CoA + NAD+ <=> 3-Oxohexanoyl-CoA + NADH + H+ (R04748, EC 1.1.1.211, 1.1.1.35). Catalysed by 3-hydroxyacyl-CoA dehydrogenase: HADH; enoyl-CoA hydratase / 3-hydroxyacyl-CoA dehydrogenase / 3,2-trans-enoyl-CoA isomerase: EHHADH; enoyl-CoA hydratase / long-chain 3-hydroxyacyl-CoA dehydrogenase: HADHA.
24) 3-Oxohexanoyl-CoA <=> Butanoyl-CoA + Acetyl-CoA. Acetyl-CoA + Butanoyl-CoA <=> CoA + 3-Oxohexanoyl-CoA (R01177, EC 2.3.1.16, 2.3.1.9). Catalysed by acetyl-CoA C-acetyltransferase: ACAT2 (129323570), ACAT1 (129325535); acetyl-CoA acyltransferase 2: ACAA2; acetyl-CoA acyltransferase: HADHB; acetyl-CoA acyltransferase 1: ACAA1.
25) Butanoyl-CoA <=> Crotonoyl-CoA. Butanoyl-CoA + FAD <=> FADH2 + Crotonoyl-CoA (R01175, EC 1.3.3.6, 1.3.8.1, 1.3.8.7). Catalysed by acyl-CoA oxidase: ACOX1, ACOX3; butyryl-CoA dehydrogenase: ACADS; acyl-CoA dehydrogenase: ACADM; short-chain 2-methylacyl-CoA dehydrogenase: ACADSB.
26) Crotonoyl-CoA <=> (S)-3-Hydroxybutanoyl-CoA. (S)-3-Hydroxybutanoyl-CoA <=> Crotonoyl-CoA + H2O (R03026, EC 4.2.1.17). Catalysed by enoyl-CoA hydratase: ECHS1; enoyl-CoA hydratase / 3-hydroxyacyl-CoA dehydrogenase / 3,2-trans-enoyl-CoA isomerase: EHHADH; enoyl-CoA hydratase / long-chain 3-hydroxyacyl-CoA dehydrogenase: HADHA.
27) (S)-3-Hydroxybutanoyl-CoA <=> Acetoacetyl-CoA. (S)-3-Hydroxybutanoyl-CoA + NAD+ <=> Acetoacetyl-CoA + NADH + H+ (R01975, EC 1.1.1.35). Catalysed by 3-hydroxyacyl-CoA dehydrogenase: HADH; enoyl-CoA hydratase / 3-hydroxyacyl-CoA dehydrogenase / 3,2-trans-enoyl-CoA isomerase: EHHADH.
28) Acetoacetyl-CoA <=> Acetyl-CoA. 2 Acetyl-CoA <=> CoA + Acetoacetyl-CoA (R00238, EC 2.3.1.16, 2.3.1.9). Catalysed by acetyl-CoA C-acetyltransferase: ACAT2, ACAT1; acetyl-CoA acyltransferase 2: ACAA2; acetyl-CoA acyltransferase: HADHB; acetyl-CoA acyltransferase 1: ACAA1.

Reaction sequence 3:
1) Acyl-CoA + Acetyl-CoA => 3-Oxoacyl-CoA. Acyl-CoA + Acetyl-CoA <=> CoA + 3-Oxoacyl-CoA (R00391, EC 2.3.1.16). Catalysed by acetyl-CoA acyltransferase 2: ACAA2; acetyl-CoA acyltransferase: HADHB.
2) 3-Oxoacyl-CoA => (3S)-3-Hydroxyacyl-CoA. (3S)-3-Hydroxyacyl-CoA + NAD+ <=> 3-Oxoacyl-CoA + NADH + H+ (R01778, EC 1.1.1.211, 1.1.1.35). Catalysed by 3-hydroxyacyl-CoA dehydrogenase: HADH; enoyl-CoA hydratase / long-chain 3-hydroxyacyl-CoA dehydrogenase: HADHA.
3) (3S)-3-Hydroxyacyl-CoA => trans-2,3-Dehydroacyl-CoA. (3S)-3-Hydroxyacyl-CoA <=> trans-2,3-Dehydroacyl-CoA + H2O (R02685, EC 4.2.1.17). Catalysed by enoyl-CoA hydratase: ECHS1; enoyl-CoA hydratase / long-chain 3-hydroxyacyl-CoA dehydrogenase: HADHA.
4) trans-2,3-Dehydroacyl-CoA => Acyl-CoA. Acyl-CoA + NADP+ <=> trans-2,3-Dehydroacyl-CoA + NADPH + H+ (R07162, EC 1.3.1.38). Catalysed by mitochondrial enoyl-[acyl-carrier protein] reductase / trans-2-enoyl-CoA reductase: MECR.
5) From the substrate of step 1: Butanoyl-CoA + Acetyl-CoA <=> 3-Oxohexanoyl-CoA. Reaction R01177 (ACAT2, ACAT1, ACAA2, HADHB, ACAA1), as in step 24 of reaction sequence 2.
6) 3-Oxohexanoyl-CoA <=> (S)-Hydroxyhexanoyl-CoA. Reaction R04748 (HADH, EHHADH, HADHA), as in step 23 of reaction sequence 2.
7) (S)-Hydroxyhexanoyl-CoA <=> trans-Hex-2-enoyl-CoA. Reaction R04749 (ECHS1, EHHADH, HADHA), as in step 22 of reaction sequence 2.
8) trans-Hex-2-enoyl-CoA <=> Hexanoyl-CoA. trans-Hex-2-enoyl-CoA + NADPH + H+ <=> Hexanoyl-CoA + NADP+ (R06985, EC 1.3.1.38). Catalysed by mitochondrial enoyl-[acyl-carrier protein] reductase / trans-2-enoyl-CoA reductase: MECR.
9) Hexanoyl-CoA + Acetyl-CoA <=> 3-Oxooctanoyl-CoA. Reaction R04747 (ACAA2, HADHB, ACAA1), as in step 20 of reaction sequence 2.
10) 3-Oxooctanoyl-CoA <=> (S)-3-Hydroxyoctanoyl-CoA. Reaction R04745 (HADH, EHHADH, HADHA), as in step 19 of reaction sequence 2.
11) (S)-3-Hydroxyoctanoyl-CoA <=> trans-Oct-2-enoyl-CoA. Reaction R04746 (ECHS1, EHHADH, HADHA), as in step 18 of reaction sequence 2.
12) trans-Oct-2-enoyl-CoA <=> Octanoyl-CoA. Octanoyl-CoA + NADP+ <=> trans-Oct-2-enoyl-CoA + NADPH + H+ (R03776, EC 1.3.1.38). Catalysed by mitochondrial enoyl-[acyl-carrier protein] reductase / trans-2-enoyl-CoA reductase: MECR.
13) Octanoyl-CoA + Acetyl-CoA <=> 3-Oxodecanoyl-CoA. Reaction R03778 (ACAA2, HADHB, ACAA1), as in step 16 of reaction sequence 2.
14) 3-Oxodecanoyl-CoA <=> (S)-Hydroxydecanoyl-CoA. Reaction R04743 (HADH, EHHADH, HADHA), as in step 15 of reaction sequence 2.
15) (S)-Hydroxydecanoyl-CoA <=> trans-Dec-2-enoyl-CoA. Reaction R04744 (ECHS1, EHHADH, HADHA), as in step 14 of reaction sequence 2.
16) trans-Dec-2-enoyl-CoA <=> Decanoyl-CoA. Decanoyl-CoA + NADP+ <=> trans-Dec-2-enoyl-CoA + NADPH + H+ (R04753, EC 1.3.1.38). Catalysed by mitochondrial enoyl-[acyl-carrier protein] reductase / trans-2-enoyl-CoA reductase: MECR.
17) Decanoyl-CoA + Acetyl-CoA <=> 3-Oxododecanoyl-CoA. Reaction R04742 (ACAA2, HADHB, ACAA1), as in step 12 of reaction sequence 2.
18) 3-Oxododecanoyl-CoA <=> (S)-3-Hydroxydodecanoyl-CoA. Reaction R04741 (HADH, EHHADH, HADHA), as in step 11 of reaction sequence 2.
19) (S)-3-Hydroxydodecanoyl-CoA <=> 2-trans-Dodecenoyl-CoA. Reaction R04170 (ECHS1, EHHADH, HADHA), as in step 10 of reaction sequence 2.
20) 2-trans-Dodecenoyl-CoA <=> Lauroyl-CoA. Lauroyl-CoA + NADP+ <=> 2-trans-Dodecenoyl-CoA + NADPH + H+ (R03856, EC 1.3.1.38). Catalysed by mitochondrial enoyl-[acyl-carrier protein] reductase / trans-2-enoyl-CoA reductase: MECR.
21) Lauroyl-CoA + Acetyl-CoA <=> 3-Oxotetradecanoyl-CoA. Reaction R03858 (ACAA2, HADHB, ACAA1), as in step 8 of reaction sequence 2.
22) 3-Oxotetradecanoyl-CoA <=> (S)-3-Hydroxytetradecanoyl-CoA. Reaction R04739 (HADH, EHHADH, HADHA), as in step 7 of reaction sequence 2.
23) (S)-3-Hydroxytetradecanoyl-CoA <=> trans-Tetradec-2-enoyl-CoA. Reaction R04740 (ECHS1, EHHADH, HADHA), as in step 6 of reaction sequence 2.
24) trans-Tetradec-2-enoyl-CoA <=> Tetradecanoyl-CoA. Tetradecanoyl-CoA + NADP+ <=> trans-Tetradec-2-enoyl-CoA + NADPH + H+ (R03989, EC 1.3.1.38). Catalysed by mitochondrial enoyl-[acyl-carrier protein] reductase / trans-2-enoyl-CoA reductase: MECR.
25) Tetradecanoyl-CoA + Acetyl-CoA <=> 3-Oxopalmitoyl-CoA. Reaction R03991 (ACAA2, HADHB, ACAA1), as in step 4 of reaction sequence 2.
26) 3-Oxopalmitoyl-CoA <=> (S)-3-Hydroxyhexadecanoyl-CoA. Reaction R04737 (HADH, EHHADH, HADHA), as in step 3 of reaction sequence 2.
27) (S)-3-Hydroxyhexadecanoyl-CoA <=> trans-Hexadec-2-enoyl-CoA. Reaction R04738 (ECHS1, EHHADH, HADHA), as in step 2 of reaction sequence 2.
28) trans-Hexadec-2-enoyl-CoA <=> Palmitoyl-CoA. Palmitoyl-CoA + NADP+ <=> trans-Hexadec-2-enoyl-CoA + NADPH + H+ (R01278, EC 1.3.1.38). Catalysed by mitochondrial enoyl-[acyl-carrier protein] reductase / trans-2-enoyl-CoA reductase: MECR.

Reaction sequence 4:
1) trans,trans-Farnesyl diphosphate <=> Presqualene diphosphate. 2 trans,trans-Farnesyl diphosphate <=> Diphosphate + Presqualene diphosphate (R00702, EC 2.5.1.21). Catalysed by farnesyl-diphosphate farnesyltransferase: 129329622, 129329927, 129330729, 129335438.
2) Presqualene diphosphate <=> Squalene. Presqualene diphosphate + NADPH + H+ <=> Diphosphate + Squalene + NADP+ (R02872, EC 2.5.1.21). Catalysed by farnesyl-diphosphate farnesyltransferase: 129329622, 129329927, 129330729, 129335438.
3) Squalene <=> (S)-2,3-Epoxysqualene. Squalene + Oxygen + [Reduced NADPH---hemoprotein reductase] <=> (S)-2,3-Epoxysqualene + [Oxidized NADPH---hemoprotein reductase] + H2O (R02874, EC 1.14.14.17). Catalysed by squalene monooxygenase: SQLE (129333239).
4) (S)-2,3-Epoxysqualene <=> Lanosterol (R03199, EC 5.4.99.7). Catalysed by lanosterol synthase: LSS (129329110).
5) Lanosterol <=> 4,4-Dimethyl-5alpha-cholesta-8,14,24-trien-3beta-ol. Lanosterol + 3 [Reduced NADPH---hemoprotein reductase] + 3 Oxygen <=> 4,4-Dimethyl-5alpha-cholesta-8,14,24-trien-3beta-ol + Formate + 3 [Oxidized NADPH---hemoprotein reductase] + 4 H2O (R05640, EC 1.14.14.154). Catalysed by sterol 14alpha-demethylase: 129337977.
6) 4,4-Dimethyl-5alpha-cholesta-8,14,24-trien-3beta-ol <=> 14-Demethyllanosterol. 14-Demethyllanosterol + NADP+ <=> 4,4-Dimethyl-5alpha-cholesta-8,14,24-trien-3beta-ol + NADPH + H+ (R05639, EC 1.3.1.70). Catalysed by Delta14-sterol reductase: TM7SF2 (129337401); Delta14-sterol reductase (lamin-B receptor): LBR (129329955).
7) 14-Demethyllanosterol <=> 4alpha-Methylzymosterol-4-carboxylate. 14-Demethyllanosterol + 6 Ferrocytochrome b5 + 3 Oxygen + 6 H+ <=> 4alpha-Methylzymosterol-4-carboxylate + 6 Ferricytochrome b5 + 4 H2O (R07509, EC 1.14.18.9). Catalysed by methylsterol monooxygenase: MSMO1 (129337109).
8) 4alpha-Methylzymosterol-4-carboxylate <=> 3-Keto-4-methylzymosterol. 4alpha-Methylzymosterol-4-carboxylate + NADP+ <=> 3-Keto-4-methylzymosterol + NADPH + H+ + CO2 (R07494, EC 1.1.1.170). Catalysed by sterol-4alpha-carboxylate 3-dehydrogenase (decarboxylating): NSDHL (129341476).
9) 3-Keto-4-methylzymosterol <=> 4alpha-Methylzymosterol. 3-Keto-4-methylzymosterol + NADPH + H+ <=> 4alpha-Methylzymosterol + NADP+ (R07495, EC 1.1.1.270). Catalysed by 17beta-estradiol 17-dehydrogenase / 3beta-hydroxysteroid 3-dehydrogenase: HSD17B7 (129331384).
10) 4alpha-Methylzymosterol <=> 4alpha-Carboxy-5alpha-cholesta-8,24-dien-3beta-ol. 4alpha-Methylzymosterol + 6 Ferrocytochrome b5 + 3 Oxygen + 6 H+ <=> 4alpha-Carboxy-5alpha-cholesta-8,24-dien-3beta-ol + 6 Ferricytochrome b5 + 4 H2O (R12403, EC 1.14.18.9). Catalysed by methylsterol monooxygenase: MSMO1.
11) 4alpha-Carboxy-5alpha-cholesta-8,24-dien-3beta-ol <=> Zymosterone. 4alpha-Carboxy-5alpha-cholesta-8,24-dien-3beta-ol + NADP+ <=> Zymosterone + NADPH + H+ + CO2 (R12404, EC 1.1.1.170). Catalysed by sterol-4alpha-carboxylate 3-dehydrogenase (decarboxylating): NSDHL.
12) Zymosterone <=> Zymosterol. Zymosterone + NADPH + H+ <=> Zymosterol + NADP+ (R12405, EC 1.1.1.270). Catalysed by 17beta-estradiol 17-dehydrogenase / 3beta-hydroxysteroid 3-dehydrogenase: HSD17B7.
13) Zymosterol <=> 5alpha-Cholest-8-en-3beta-ol. Zymosterol + NADPH + H+ <=> 5alpha-Cholest-8-en-3beta-ol + NADP+ (R07498, EC 1.3.1.72). Catalysed by Delta24-sterol reductase: DHCR24 (129329765).
14) 5alpha-Cholest-8-en-3beta-ol <=> Lathosterol. Lathosterol <=> 5alpha-Cholest-8-en-3beta-ol (R03353, EC 5.3.3.5). Catalysed by cholestenol Delta-isomerase: EBP (129346236).
15) Lathosterol <=> 7-Dehydrocholesterol. Lathosterol + 2 Ferrocytochrome b5 + Oxygen + 2 H+ <=> 7-Dehydrocholesterol + 2 Ferricytochrome b5 + 2 H2O (R07215, EC 1.14.19.20). Catalysed by Delta7-sterol 5-desaturase: SC5D (129342448).
16) 7-Dehydrocholesterol <=> Cholesterol. Cholesterol + NAD+ <=> 7-Dehydrocholesterol + NADH + H+ (R01451, EC 1.3.1.21). Catalysed by 7-dehydrocholesterol reductase: DHCR7 (129324208). Alternatively: Cholesterol + NADP+ <=> 7-Dehydrocholesterol + NADPH + H+ (R01456, EC 1.3.1.21). Catalysed by 7-dehydrocholesterol reductase: DHCR7.

Reaction sequence 5:
1) Dolichyl phosphate <=> N-Acetyl-D-glucosaminyldiphosphodolichol. UDP-N-acetyl-alpha-D-glucosamine + Dolichyl phosphate <=> UMP + N-Acetyl-D-glucosaminyldiphosphodolichol (R05969, EC 2.7.8.15). Catalysed by UDP-N-acetylglucosamine--dolichyl-phosphate N-acetylglucosaminephosphotransferase: DPAGT1 (129342176).
2) N-Acetyl-D-glucosaminyldiphosphodolichol <=> N,N'-Chitobiosyldiphosphodolichol. UDP-N-acetyl-D-glucosamine + N-Acetyl-D-glucosaminyldiphosphodolichol <=> UDP + N,N'-Chitobiosyldiphosphodolichol (R05970, EC 2.4.1.141). Catalysed by beta-1,4-N-acetylglucosaminyltransferase: 129340908, 129341178; beta-1,4-N-acetylglucosaminyltransferase: ALG14 (129329719).
3) N,N'-Chitobiosyldiphosphodolichol <=> (GlcNAc)2 (Man)1 (PP-Dol)1. GDP-D-mannose + N,N'-Chitobiosyldiphosphodolichol <=> GDP + G00003 (R05972, EC 2.4.1.142). Catalysed by beta-1,4-mannosyltransferase: ALG1 (129340487).
4) (GlcNAc)2 (Man)1 (PP-Dol)1 <=> (GlcNAc)2 (Man)2 (PP-Dol)1. GDP-D-mannose + G00003 <=> GDP + G00004 (R05973, EC 2.4.1.132). Catalysed by alpha-1,3/alpha-1,6-mannosyltransferase: ALG2 (129337558).
5) (GlcNAc)2 (Man)2 (PP-Dol)1 <=> (GlcNAc)2 (Man)3 (PP-Dol)1. GDP-D-mannose + G00004 <=> GDP + G00005 (R06238, EC 2.4.1.257). Catalysed by alpha-1,3/alpha-1,6-mannosyltransferase: ALG2.

Name of this pathway: Metabolic pathways - Eublepharis macularius (Leopard gecko)
KEGG pathway emc01100
Class: Pathway map
